Alanine and Aspartate Metabolism in an organism or community that the file does not name
Subsystem of MegaModel for ASV04297 from 2 GCFs (ModelSEED/ProjectNotebooks), a genome-scale metabolic model of an organism or community that the file does not name. It holds 5 reactions and 10 genes.
The model file names no subsystems; reactions are grouped by the subsystem or pathway that their identifiers have in BiGG, VMH, KEGG or MetaCyc, so a group may be only a fragment of its pathway.

1. Alanine Racemase, EC 5.1.1.1
   L-alanine <=> D-alanine  (cytosol)
   Genes: AYP72_RS06590

2. D-alanine--D-alanine ligase (EC 6.3.2.4)
   2 D-alanine + ATP => D-Alanyl-D-alanine + ADP + proton + hydrogenphosphate  (cytosol)

3. Asparagine Synthase (Glutamine-Hydrolysing), EC 6.3.5.4
   L-aspartate + ATP + L-glutamine + Water => L-asparagine + AMP + L-glutamate + proton + Diphosphate  (cytosol)
   Genes: AYP72_RS01035 or AYP72_RS06850

4. L-Asparagine Amidohydrolase / Cyanoamino Acid Metabolism / Nitrogen Metabolism Ec:3.5.1.1 Ec:3.5.1.38
   L-asparagine + Water => L-aspartate + Ammonium  (cytosol)
   Genes: AYP72_RS06340

5. Aspartate Transaminase, EC 2.6.1.1
   2-Oxoglutarate + L-aspartate <=> Oxaloacetate + L-glutamate  (cytosol)
   Genes: AYP72_RS07430 or AYP72_RS07945 or AYP72_RS01745 or AYP72_RS10945 or AYP72_RS07560 or AYP72_RS01765